AGORA2 Escherichia coli SEPT362: Glycerophospholipid metabolism (part 1 of 2)
Organism: Escherichia coli SEPT362
190 reactions and 28 genes.

1. 14-methyl-hexa-decanoyl-ACP[acyl-carrier-protein] transferase (AIHPDCOATA), EC 2.3.1.180
   14-methyl-hexa-decanoyl-ACP + CoA ⇌ acyl carrier protein + fa12coa,Anteiso-C17:0 CoA Anteisoheptadecanoyl-CoA  (cytosol)
   Genes: A364_RS18795

2. 2-methylbutanoyl-CoA[acyl-carrier-protein] transferase (2MBCOATA), EC 2.3.1.180
   2-methylbutanoyl-CoA(4-) + acyl carrier protein ⇌ 2-methylbutanoyl-ACP,2-methylbutyryl-ACP + CoA  (cytosol)
   Genes: A364_RS18795

3. 12-methyl-tetra-decanoyl-ACP[acyl-carrier-protein] transferase (AIPDCOATA), EC 2.3.1.180
   12-methyl-tetra-decanoyl-ACP + CoA ⇌ acyl carrier protein + fa4coa,Anteiso-C15:0 CoA Anteisopentadecanoyl-CoA  (cytosol)
   Genes: A364_RS18795

4. 2-methylpropionyl-CoA[acyl-carrier-protein] transferase (IBCOATA), EC 2.3.1.180
   acyl carrier protein + isobutyryl-CoA(4-) ⇌ 2-methylpropionyl-ACP,isobutyryl-ACP + CoA  (cytosol)
   Genes: A364_RS18795

5. 14-methyl-pentadecanoyl-ACP[acyl-carrier-protein] transferase (IHDCOATA), EC 2.3.1.180
   14-methyl-pentadecanoyl-ACP + CoA ⇌ acyl carrier protein + fa6coa,Iso-C16:0 CoA Isohexadecanoyl-CoA  (cytosol)
   Genes: A364_RS18795

6. 15-methyl-hexa-decanoyl-ACP[acyl-carrier-protein] transferase (IHPDCOATA), EC 2.3.1.180
   15-methyl-hexa-decanoyl-ACP + CoA ⇌ acyl carrier protein + fa11coa, Iso-C17:0 CoA Isoheptadecanoyl-CoA  (cytosol)
   Genes: A364_RS18795

7. 13-methyl-tetra-decanoyl-ACP[acyl-carrier-protein] transferase (IPDCOATA), EC 2.3.1.180
   13-methyl-tetra-decanoyl-ACP + CoA ⇌ acyl carrier protein + fa3coa,Iso-C15:0 CoA Isopentadecanoyl-CoA  (cytosol)
   Genes: A364_RS18795

8. 12-methyl-tridecanoyl-ACP[acyl-carrier-protein] transferase (ITDCOATA), EC 2.3.1.180
   12-methyl-tridecanoyl-ACP + CoA ⇌ acyl carrier protein + fa1coa,Iso-C14:0 CoA Isotetradecanoyl-CoA  (cytosol)
   Genes: A364_RS18795

9. 3-methylbutanoyl-CoA[acyl-carrier-protein] transferase (IVCOATA), EC 2.3.1.180
   acyl carrier protein + Isovaleryl-CoA ⇌ 3-methylbutanoyl-ACP,isovaleryl-ACP + CoA  (cytosol)
   Genes: A364_RS18795

10. hexadecanoyl-ACP[acyl-carrier-protein] transferase (PMTCOATA), EC 2.3.1.180
   CoA + Palmitoyl-ACP (n-C16:0ACP) ⇌ acyl carrier protein + Palmitoyl-CoA (n-C16:0CoA)  (cytosol)
   Genes: A364_RS18795

11. stearyl-ACP[acyl-carrier-protein] transferase (STCOATA), EC 2.3.1.180
   CoA + Octadecanoyl-ACP (n-C18:0ACP) ⇌ acyl carrier protein + Stearoyl-CoA (n-C18:0CoA)  (cytosol)
   Genes: A364_RS18795

12. tetradecanoyl-ACP[acyl-carrier-protein] transferase (TDCOATA), EC 2.3.1.180
   CoA + Myristoyl-ACP (n-C14:0ACP) ⇌ acyl carrier protein + Tetradecanoyl-CoA (n-C14:0CoA)  (cytosol)
   Genes: A364_RS18795

13. myristoyl-1-acylglycerol-3-phosphate O-acyltransferase (ACOAAGPAT140), EC 2.3.1.51
   1-tetradecanoyl-sn-glycerol 3-phosphate + Tetradecanoyl-CoA (n-C14:0CoA) → CoA + 1,2-ditetradecanoyl-sn-glycerol 3-phosphate  (cytosol)
   Genes: A364_RS09605

14. CDP-diacylglycerol synthetase (n-C14:0) (DASYN140), EC 2.7.7.41
   CTP + H+ + 1,2-ditetradecanoyl-sn-glycerol 3-phosphate → CDP-1,2-ditetradecanoylglycerol + Diphosphate  (cytosol)
   Genes: A364_RS23345 or A364_RS17530

15. CDP-Diacylglycerol pyrophostatase (n-C14:0) (CDAPPA140), EC 3.6.1.26
   CDP-1,2-ditetradecanoylglycerol + H2O → CMP + 2 H+ + 1,2-ditetradecanoyl-sn-glycerol 3-phosphate  (cytosol)
   Genes: A364_RS04875

16. Phosphatidylglycerol synthase (n-C14:0) (PGSA140), EC 2.7.8.5
   CDP-1,2-ditetradecanoylglycerol + Glycerol 3-phosphate → CMP + H+ + Phosphatidylglycerophosphate (ditetradecanoyl, n-C14:0)  (cytosol)
   Genes: A364_RS17535 or A364_RS15215

17. phosphatidylglycerol phosphate phosphatase (n-C14:0) (PGPP140), EC 3.1.3.27
   H2O + Phosphatidylglycerophosphate (ditetradecanoyl, n-C14:0) → Phosphatidylglycerol (ditetradecanoyl, n-C14:0) + phosphate  (cytosol)
   Genes: A364_RS22225 or A364_RS17970

18. myristoyl-cardiolipin synthase (CLPNS140), EC 2.7.8.-
   2 Phosphatidylglycerol (ditetradecanoyl, n-C14:0) ⇌ cardiolipin (tetratetradecanoyl, n-C14:0) + Glycerol  (cytosol)
   Genes: A364_RS18130 or A364_RS20460

19. palmitoyl-cardiolipin synthase (CLPNS160), EC 2.7.8.-
   2 Phosphatidylglycerol (dihexadecanoyl, n-C16:0) ⇌ cardiolipin (tetrahexadecanoyl, n-C16:0) + Glycerol  (cytosol)
   Genes: A364_RS18130 or A364_RS20460

20. stearoyl-cardiolipin synthase (CLPNS180), EC 2.7.8.-
   2 Phosphatidylglycerol (dioctadecanoyl, n-C18:0) ⇌ cardiolipin (tetraoctadecanoyl, n-C18:0) + Glycerol  (cytosol)
   Genes: A364_RS20460 or A364_RS18130

21. anteisopentadecanoyl-cardiolipin synthase (CLPNSAI15), EC 2.7.8.-
   2 Phosphatidylglycerol (12-methyl-tetradecanoyl, anteiso-C15) ⇌ cardiolipin (12-methyl-tetradecanoyl, anteiso-C15) + Glycerol  (cytosol)
   Genes: A364_RS20460 or A364_RS18130

22. anteisoheptadecanoyl-cardiolipin synthase (CLPNSAI17), EC 2.7.8.-
   2 Phosphatidylglycerol (14-methyl-hexadecanoyl, anteiso-C17) ⇌ cardiolipin (14-methyl-hexadecanoyl, anteiso-C17) + Glycerol  (cytosol)
   Genes: A364_RS18130 or A364_RS20460

23. isotetradecanoyl-cardiolipin synthase (CLPNSI14), EC 2.7.8.-
   2 Phosphatidylglycerol (12-methyltridecanoyl, iso-C14) ⇌ cardiolipin (12-methyl-tridecanoyl, iso-C14) + Glycerol  (cytosol)
   Genes: A364_RS20460 or A364_RS18130

24. isopentadecanoyl-cardiolipin synthase (CLPNSI15), EC 2.7.8.-
   2 Phosphatidylglycerol (13-methyltetradecanoyl, iso-C15) ⇌ cardiolipin (13-methyl-tetradecanoyl, iso-C15) + Glycerol  (cytosol)
   Genes: A364_RS20460 or A364_RS18130

25. isohexadecanoyl-cardiolipin synthase (CLPNSI16), EC 2.7.8.-
   2 Phosphatidylglycerol (14-methylpentadecanoyl, iso-C16) ⇌ cardiolipin (14-methyl-pentadecanoyl, iso-C16) + Glycerol  (cytosol)
   Genes: A364_RS18130 or A364_RS20460

26. isoheptadecanoyl-cardiolipin synthase (CLPNSI17), EC 2.7.8.-
   2 Phosphatidylglycerol (15-methyl-hexadecanoyl, iso-C17) ⇌ cardiolipin (15-methyl-hexadecanoyl, iso-C17) + Glycerol  (cytosol)
   Genes: A364_RS20460 or A364_RS18130

27. Glycerol dehydrogenase (GLYCDx), EC 1.1.1.6
   Glycerol + NAD+ → glycerone + H+ + NADH  (cytosol)
   Genes: A364_RS21470 or A364_RS04715

28. Glycerol Kinase (GLYK), EC 2.7.1.30
   ATP + Glycerol → ADP + Glycerol 3-phosphate + H+  (cytosol)
   Genes: A364_RS04835

29. glycerol-3-phosphate acyltransferase (C12:0) (G3PAT120), EC 2.3.1.15
   Dodecanoyl-ACP (n-C12:0ACP) + Glycerol 3-phosphate → 1-acyl-sn-glycerol 3-phosphate(2-) + acyl carrier protein  (cytosol)
   Genes: A364_RS04245 or (A364_RS09360 and A364_RS18805)

30. 1-tetradecanoyl-sn-glycerol 3-phosphate O-acyltransferase (n-C12:0) (AGPAT120), EC 2.3.1.51
   1-acyl-sn-glycerol 3-phosphate(2-) + Dodecanoyl-ACP (n-C12:0ACP) → acyl carrier protein + 1,2-didodecanoyl-sn-glycerol 3-phosphate  (cytosol)
   Genes: A364_RS09605

31. CDP-diacylglycerol synthetase (n-C12:0) (DASYN120), EC 2.7.7.41
   CTP + H+ + 1,2-didodecanoyl-sn-glycerol 3-phosphate → CDP-1,2-didodecanoylglycerol + Diphosphate  (cytosol)
   Genes: A364_RS17530 or A364_RS23345

32. CDP-Diacylglycerol pyrophostatase (n-C12:0) (CDAPPA120), EC 3.6.1.26
   CDP-1,2-didodecanoylglycerol + H2O → CMP + 2 H+ + 1,2-didodecanoyl-sn-glycerol 3-phosphate  (cytosol)
   Genes: A364_RS04875

33. Phosphatidylglycerol synthase (n-C12:0) (PGSA120), EC 2.7.8.5
   CDP-1,2-didodecanoylglycerol + Glycerol 3-phosphate → CMP + H+ + Phosphatidylglycerophosphate (didodecanoyl, n-C12:0)  (cytosol)
   Genes: A364_RS17535 or A364_RS15215

34. phosphatidylglycerol phosphate phosphatase (n-C14:0) (PGPP120), EC 3.1.3.27
   H2O + Phosphatidylglycerophosphate (didodecanoyl, n-C12:0) → Phosphatidylglycerol (didodecanoyl, n-C12:0) + phosphate  (cytosol)
   Genes: A364_RS22225 or A364_RS17970

35. Phosphatidylserine syntase (n-C12:0) (PSSA120), EC 2.7.8.8
   CDP-1,2-didodecanoylglycerol + L-serine → CMP + H+ + phosphatidylserine (didodecanoyl, n-C12:0)  (cytosol)
   Genes: A364_RS11995

36. Phosphatidylserine decarboxylase (n-C12:0) (PSD120), EC 4.1.1.65
   H+ + phosphatidylserine (didodecanoyl, n-C12:0) → CO2 + phosphatidylethanolamine (didodecanoyl, n-C12:0)  (cytosol)
   Genes: A364_RS03685

37. Lysophospholipase L1 (2-acylglycerophosphotidate, n-C12:0) (LPLIPAL1A120), EC 3.1.1.5
   1-acyl-sn-glycerol 3-phosphate(2-) + H2O → laurate + Glycerol 3-phosphate + H+  (cytosol)
   Genes: A364_RS05455

38. glycerol-3-phosphate acyltransferase (C14:0) (G3PAT140), EC 2.3.1.15
   Glycerol 3-phosphate + Myristoyl-ACP (n-C14:0ACP) → 1-tetradecanoyl-sn-glycerol 3-phosphate + acyl carrier protein  (cytosol)
   Genes: A364_RS04245 or (A364_RS09360 and A364_RS18805)

39. 1-tetradecanoyl-sn-glycerol 3-phosphate O-acyltransferase (n-C14:0) (AGPAT140), EC 2.3.1.51
   1-tetradecanoyl-sn-glycerol 3-phosphate + Myristoyl-ACP (n-C14:0ACP) → acyl carrier protein + 1,2-ditetradecanoyl-sn-glycerol 3-phosphate  (cytosol)
   Genes: A364_RS09605

40. Lysophospholipase L1 (2-acylglycerophosphotidate, n-C14:0) (LPLIPAL1A140), EC 3.1.1.5
   1-tetradecanoyl-sn-glycerol 3-phosphate + H2O → Glycerol 3-phosphate + H+ + tetradecanoate (n-C14:0)  (cytosol)
   Genes: A364_RS05455

41. glycerol-3-phosphate acyltransferase (C14:1) (G3PAT141), EC 2.3.1.15
   Glycerol 3-phosphate + cis-tetradec-7-enoyl-[acyl-carrier protein] (n-C14:1) → 1-tetradec-7-enoyl-sn-glycerol 3-phosphate + acyl carrier protein  (cytosol)
   Genes: A364_RS04245 or (A364_RS09360 and A364_RS18805)

42. 1-tetradec-7-enoyl-sn-glycerol 3-phosphate O-acyltransferase (n-C14:1) (AGPAT141), EC 2.3.1.51
   1-tetradec-7-enoyl-sn-glycerol 3-phosphate + cis-tetradec-7-enoyl-[acyl-carrier protein] (n-C14:1) → acyl carrier protein + 1,2-ditetradec-7-enoyl-sn-glycerol 3-phosphate  (cytosol)
   Genes: A364_RS09605

43. CDP-diacylglycerol synthetase (n-C14:1) (DASYN141), EC 2.7.7.41
   CTP + H+ + 1,2-ditetradec-7-enoyl-sn-glycerol 3-phosphate → CDP-1,2-ditetradec-7-enoylglycerol + Diphosphate  (cytosol)
   Genes: A364_RS23345 or A364_RS17530

44. CDP-Diacylglycerol pyrophostatase (n-C14:1) (CDAPPA141), EC 3.6.1.26
   CDP-1,2-ditetradec-7-enoylglycerol + H2O → CMP + 2 H+ + 1,2-ditetradec-7-enoyl-sn-glycerol 3-phosphate  (cytosol)
   Genes: A364_RS04875

45. Phosphatidylglycerol synthase (n-C14:1) (PGSA141), EC 2.7.8.5
   CDP-1,2-ditetradec-7-enoylglycerol + Glycerol 3-phosphate → CMP + H+ + Phosphatidylglycerophosphate (ditetradec-7-enoyl, n-C14:1)  (cytosol)
   Genes: A364_RS17535 or A364_RS15215

46. phosphatidylglycerol phosphate phosphatase (n-C14:1) (PGPP141), EC 3.1.3.27
   H2O + Phosphatidylglycerophosphate (ditetradec-7-enoyl, n-C14:1) → Phosphatidylglycerol (ditetradec-7-enoyl, n-C14:1) + phosphate  (cytosol)
   Genes: A364_RS22225 or A364_RS17970

47. Phosphatidylserine syntase (n-C14:1) (PSSA141), EC 2.7.8.8
   CDP-1,2-ditetradec-7-enoylglycerol + L-serine → CMP + H+ + phosphatidylserine (ditetradec-7-enoyl, n-C14:1)  (cytosol)
   Genes: A364_RS11995

48. Phosphatidylserine decarboxylase (n-C14:1) (PSD141), EC 4.1.1.65
   H+ + phosphatidylserine (ditetradec-7-enoyl, n-C14:1) → CO2 + phosphatidylethanolamine (ditetradec-7-enoyl, n-C14:1)  (cytosol)
   Genes: A364_RS03685

49. Lysophospholipase L1 (2-acylglycerophosphotidate, n-C14:1) (LPLIPAL1A141), EC 3.1.1.5
   1-tetradec-7-enoyl-sn-glycerol 3-phosphate + H2O → Glycerol 3-phosphate + H+ + tetradecenoate (n-C14:1)  (cytosol)
   Genes: A364_RS05455

50. glycerol-3-phosphate acyltransferase (C16:0) (G3PAT160), EC 2.3.1.15
   Glycerol 3-phosphate + Palmitoyl-ACP (n-C16:0ACP) → 1-hexadecanoyl-sn-glycerol 3-phosphate + acyl carrier protein  (cytosol)
   Genes: A364_RS04245 or (A364_RS18805 and A364_RS09360)

51. palmitoyl-1-acylglycerol-3-phosphate O-acyltransferase (ACOAAGPAT160), EC 2.3.1.51
   1-hexadecanoyl-sn-glycerol 3-phosphate + Palmitoyl-CoA (n-C16:0CoA) → CoA + 1,2-dihexadecanoyl-sn-glycerol 3-phosphate  (cytosol)
   Genes: A364_RS09605

52. CDP-diacylglycerol synthetase (n-C16:0) (DASYN160), EC 2.7.7.41
   CTP + H+ + 1,2-dihexadecanoyl-sn-glycerol 3-phosphate → CDP-1,2-dihexadecanoylglycerol + Diphosphate  (cytosol)
   Genes: A364_RS23345 or A364_RS17530

53. CDP-Diacylglycerol pyrophostatase (n-C16:0) (CDAPPA160), EC 3.6.1.26
   CDP-1,2-dihexadecanoylglycerol + H2O → CMP + 2 H+ + 1,2-dihexadecanoyl-sn-glycerol 3-phosphate  (cytosol)
   Genes: A364_RS04875

54. Phosphatidylglycerol synthase (n-C16:0) (PGSA160), EC 2.7.8.5
   CDP-1,2-dihexadecanoylglycerol + Glycerol 3-phosphate → CMP + H+ + Phosphatidylglycerophosphate (dihexadecanoyl, n-C16:0)  (cytosol)
   Genes: A364_RS17535 or A364_RS15215

55. phosphatidylglycerol phosphate phosphatase (n-C16:0) (PGPP160), EC 3.1.3.27
   H2O + Phosphatidylglycerophosphate (dihexadecanoyl, n-C16:0) → Phosphatidylglycerol (dihexadecanoyl, n-C16:0) + phosphate  (cytosol)
   Genes: A364_RS22225 or A364_RS17970

56. Phosphatidylserine syntase (n-C16:0) (PSSA160), EC 2.7.8.8
   CDP-1,2-dihexadecanoylglycerol + L-serine → CMP + H+ + phosphatidylserine (dihexadecanoyl, n-C16:0)  (cytosol)
   Genes: A364_RS11995

57. Phosphatidylserine decarboxylase (n-C16:0) (PSD160), EC 4.1.1.65
   H+ + phosphatidylserine (dihexadecanoyl, n-C16:0) → CO2 + phosphatidylethanolamine (dihexadecanoyl, n-C16:0)  (cytosol)
   Genes: A364_RS03685

58. 1-hexadecanoyl-sn-glycerol 3-phosphate O-acyltransferase (n-C16:0) (AGPAT160), EC 2.3.1.51
   1-hexadecanoyl-sn-glycerol 3-phosphate + Palmitoyl-ACP (n-C16:0ACP) → acyl carrier protein + 1,2-dihexadecanoyl-sn-glycerol 3-phosphate  (cytosol)
   Genes: A364_RS09605

59. Lysophospholipase L1 (2-acylglycerophosphotidate, n-C16:0) (LPLIPAL1A160), EC 3.1.1.5
   1-hexadecanoyl-sn-glycerol 3-phosphate + H2O → Glycerol 3-phosphate + H+ + Hexadecanoate (n-C16:0)  (cytosol)
   Genes: A364_RS05455

60. glycerol-3-phosphate acyltransferase (C16:1) (G3PAT161), EC 2.3.1.15
   Glycerol 3-phosphate + cis-hexadec-9-enoyl-[acyl-carrier protein] (n-C16:1) → 1-hexadec-9-enoyl-sn-glycerol 3-phosphate + acyl carrier protein  (cytosol)
   Genes: A364_RS04245 or (A364_RS18805 and A364_RS09360)

61. 1-hexadec-7-enoyl-sn-glycerol 3-phosphate O-acyltransferase (n-C16:1) (AGPAT161), EC 2.3.1.51
   1-hexadec-9-enoyl-sn-glycerol 3-phosphate + cis-hexadec-9-enoyl-[acyl-carrier protein] (n-C16:1) → acyl carrier protein + 1,2-dihexadec-9-enoyl-sn-glycerol 3-phosphate  (cytosol)
   Genes: A364_RS09605

62. CDP-diacylglycerol synthetase (n-C16:1) (DASYN161), EC 2.7.7.41
   CTP + H+ + 1,2-dihexadec-9-enoyl-sn-glycerol 3-phosphate → CDP-1,2-dihexadec-9-enoylglycerol + Diphosphate  (cytosol)
   Genes: A364_RS23345 or A364_RS17530

63. CDP-Diacylglycerol pyrophostatase (n-C16:1) (CDAPPA161), EC 3.6.1.26
   CDP-1,2-dihexadec-9-enoylglycerol + H2O → CMP + 2 H+ + 1,2-dihexadec-9-enoyl-sn-glycerol 3-phosphate  (cytosol)
   Genes: A364_RS04875

64. Phosphatidylglycerol synthase (n-C16:1) (PGSA161), EC 2.7.8.5
   CDP-1,2-dihexadec-9-enoylglycerol + Glycerol 3-phosphate → CMP + H+ + Phosphatidylglycerophosphate (dihexadec-9-enoyl, n-C16:1)  (cytosol)
   Genes: A364_RS15215 or A364_RS17535

65. phosphatidylglycerol phosphate phosphatase (n-C16:1) (PGPP161), EC 3.1.3.27
   H2O + Phosphatidylglycerophosphate (dihexadec-9-enoyl, n-C16:1) → Phosphatidylglycerol (dihexadec-9-enoyl, n-C16:1) + phosphate  (cytosol)
   Genes: A364_RS22225 or A364_RS17970

66. Phosphatidylserine syntase (n-C16:1) (PSSA161), EC 2.7.8.8
   CDP-1,2-dihexadec-9-enoylglycerol + L-serine → CMP + H+ + phosphatidylserine (dihexadec-9-enoyl, n-C16:1)  (cytosol)
   Genes: A364_RS11995

67. Phosphatidylserine decarboxylase (n-C16:1) (PSD161), EC 4.1.1.65
   H+ + phosphatidylserine (dihexadec-9-enoyl, n-C16:1) → CO2 + phosphatidylethanolamine (dihexadec-9enoyl, n-C16:1)  (cytosol)
   Genes: A364_RS03685

68. Lysophospholipase L1 (2-acylglycerophosphotidate, n-C16:1) (LPLIPAL1A161), EC 3.1.1.5
   1-hexadec-9-enoyl-sn-glycerol 3-phosphate + H2O → Glycerol 3-phosphate + H+ + Hexadecenoate (n-C16:1)  (cytosol)
   Genes: A364_RS05455

69. glycerol-3-phosphate acyltransferase (C18:0) (G3PAT180), EC 2.3.1.15
   Glycerol 3-phosphate + Octadecanoyl-ACP (n-C18:0ACP) → 1-octadecanoyl-sn-glycerol 3-phosphate + acyl carrier protein  (cytosol)
   Genes: A364_RS04245 or (A364_RS09360 and A364_RS18805)

70. stearoyl-1-acylglycerol-3-phosphate O-acyltransferase (ACOAAGPAT180), EC 2.3.1.51
   1-octadecanoyl-sn-glycerol 3-phosphate + Stearoyl-CoA (n-C18:0CoA) → CoA + 1,2-dioctadecanoyl-sn-glycerol 3-phosphate  (cytosol)
   Genes: A364_RS09605

71. CDP-diacylglycerol synthetase (n-C18:0) (DASYN180), EC 2.7.7.41
   CTP + H+ + 1,2-dioctadecanoyl-sn-glycerol 3-phosphate → CDP-1,2-dioctadecanoylglycerol + Diphosphate  (cytosol)
   Genes: A364_RS23345 or A364_RS17530

72. CDP-Diacylglycerol pyrophostatase (n-C18:0) (CDAPPA180), EC 3.6.1.26
   CDP-1,2-dioctadecanoylglycerol + H2O → CMP + 2 H+ + 1,2-dioctadecanoyl-sn-glycerol 3-phosphate  (cytosol)
   Genes: A364_RS04875

73. Phosphatidylglycerol synthase (n-C18:0) (PGSA180), EC 2.7.8.5
   CDP-1,2-dioctadecanoylglycerol + Glycerol 3-phosphate → CMP + H+ + Phosphatidylglycerophosphate (dioctadecanoyl, n-C18:0)  (cytosol)
   Genes: A364_RS15215 or A364_RS17535

74. phosphatidylglycerol phosphate phosphatase (n-C18:0) (PGPP180), EC 3.1.3.27
   H2O + Phosphatidylglycerophosphate (dioctadecanoyl, n-C18:0) → Phosphatidylglycerol (dioctadecanoyl, n-C18:0) + phosphate  (cytosol)
   Genes: A364_RS22225 or A364_RS17970

75. Phosphatidylserine syntase (n-C18:0) (PSSA180), EC 2.7.8.8
   CDP-1,2-dioctadecanoylglycerol + L-serine → CMP + H+ + phosphatidylserine (dioctadecanoyl, n-C18:0)  (cytosol)
   Genes: A364_RS11995

76. Phosphatidylserine decarboxylase (n-C18:0) (PSD180), EC 4.1.1.65
   H+ + phosphatidylserine (dioctadecanoyl, n-C18:0) → CO2 + phosphatidylethanolamine (dioctadecanoyl, n-C18:0)  (cytosol)
   Genes: A364_RS03685

77. 1-octadecanoyl-sn-glycerol 3-phosphate O-acyltransferase (n-C18:0) (AGPAT180), EC 2.3.1.51
   1-octadecanoyl-sn-glycerol 3-phosphate + Octadecanoyl-ACP (n-C18:0ACP) → acyl carrier protein + 1,2-dioctadecanoyl-sn-glycerol 3-phosphate  (cytosol)
   Genes: A364_RS09605

78. Lysophospholipase L1 (2-acylglycerophosphotidate, n-C18:0) (LPLIPAL1A180), EC 3.1.1.5
   1-octadecanoyl-sn-glycerol 3-phosphate + H2O → Glycerol 3-phosphate + H+ + octadecanoate (n-C18:0)  (cytosol)
   Genes: A364_RS05455

79. glycerol-3-phosphate acyltransferase (C18:1) (G3PAT181), EC 2.3.1.15
   Glycerol 3-phosphate + cis-octadec-11-enoyl-[acyl-carrier protein] (n-C18:1) → 1-octadec-11-enoyl-sn-glycerol 3-phosphate + acyl carrier protein  (cytosol)
   Genes: A364_RS04245 or (A364_RS18805 and A364_RS09360)

80. 1-octadec-7-enoyl-sn-glycerol 3-phosphate O-acyltransferase (n-C18:1) (AGPAT181), EC 2.3.1.51
   1-octadec-11-enoyl-sn-glycerol 3-phosphate + cis-octadec-11-enoyl-[acyl-carrier protein] (n-C18:1) → acyl carrier protein + 1,2-dioctadec-11-enoyl-sn-glycerol 3-phosphate  (cytosol)
   Genes: A364_RS09605

81. CDP-diacylglycerol synthetase (n-C18:1) (DASYN181), EC 2.7.7.41
   CTP + H+ + 1,2-dioctadec-11-enoyl-sn-glycerol 3-phosphate → CDP-1,2-dioctadec-11-enoylglycerol + Diphosphate  (cytosol)
   Genes: A364_RS23345 or A364_RS17530

82. CDP-Diacylglycerol pyrophostatase (n-C18:1) (CDAPPA181), EC 3.6.1.26
   CDP-1,2-dioctadec-11-enoylglycerol + H2O → CMP + 2 H+ + 1,2-dioctadec-11-enoyl-sn-glycerol 3-phosphate  (cytosol)
   Genes: A364_RS04875

83. Phosphatidylglycerol synthase (n-C18:1) (PGSA181), EC 2.7.8.5
   CDP-1,2-dioctadec-11-enoylglycerol + Glycerol 3-phosphate → CMP + H+ + Phosphatidylglycerophosphate (dioctadec-11-enoyl, n-C18:1)  (cytosol)
   Genes: A364_RS17535 or A364_RS15215

84. phosphatidylglycerol phosphate phosphatase (n-C18:1) (PGPP181), EC 3.1.3.27
   H2O + Phosphatidylglycerophosphate (dioctadec-11-enoyl, n-C18:1) → Phosphatidylglycerol (dioctadec-11-enoyl, n-C18:1) + phosphate  (cytosol)
   Genes: A364_RS22225 or A364_RS17970

85. Phosphatidylserine syntase (n-C18:1) (PSSA181), EC 2.7.8.8
   CDP-1,2-dioctadec-11-enoylglycerol + L-serine → CMP + H+ + phosphatidylserine (dioctadec-11-enoyl, n-C18:1)  (cytosol)
   Genes: A364_RS11995

86. Phosphatidylserine decarboxylase (n-C18:1) (PSD181), EC 4.1.1.65
   H+ + phosphatidylserine (dioctadec-11-enoyl, n-C18:1) → CO2 + phosphatidylethanolamine (dioctadec-11-enoyl, n-C18:1)  (cytosol)
   Genes: A364_RS03685

87. Lysophospholipase L1 (2-acylglycerophosphotidate, n-C18:1) (LPLIPAL1A181), EC 3.1.1.5
   1-octadec-11-enoyl-sn-glycerol 3-phosphate + H2O → Glycerol 3-phosphate + H+ + octadecenoate (n-C18:1)  (cytosol)
   Genes: A364_RS05455

88. anteisopentadecanoyl-glycerol-3-phosphate O-acyltransferase (G3PATAI15), EC 2.3.1.15
   fa4coa,Anteiso-C15:0 CoA Anteisopentadecanoyl-CoA + Glycerol 3-phosphate + H+ → 1-anteisopentadecanoyl-sn-glycerol 3-phosphate (12-methyl-tetradecanoyl, anteiso-C15) + CoA  (cytosol)
   Genes: A364_RS04245 or (A364_RS18805 and A364_RS09360)

89. anteisopentadecanoyl-1-acylglycerol-3-phosphate O-acyltransferase (ACOAAGPATAI15), EC 2.3.1.51
   1-anteisopentadecanoyl-sn-glycerol 3-phosphate (12-methyl-tetradecanoyl, anteiso-C15) + fa4coa,Anteiso-C15:0 CoA Anteisopentadecanoyl-CoA → CoA + H+ + 1,2-dianteisopentadecanoyl-sn-glycerol 3-phosphate (12-methyl-tetradecanoyl, anteiso-C15)  (cytosol)
   Genes: A364_RS09605

90. anteisopentadecanoyl-phosphatidate cytidylyltransferase (DASYNAI15), EC 2.7.7.41
   CTP + H+ + 1,2-dianteisopentadecanoyl-sn-glycerol 3-phosphate (12-methyl-tetradecanoyl, anteiso-C15) → CDP-1,2-dianteisopentadecanoylglycerol (12-methyl-tetradecanoyl, anteiso-C15) + Diphosphate  (cytosol)
   Genes: A364_RS17530 or A364_RS23345

91. anteisopentadecanoyl-CDPdiacylglycerolsn-glycerol-3-phosphate 3-phosphatidyltransferase (PGSAAI15), EC 2.7.8.5
   CDP-1,2-dianteisopentadecanoylglycerol (12-methyl-tetradecanoyl, anteiso-C15) + Glycerol 3-phosphate → CMP + H+ + Phosphatidylglycerophosphate (12-methyl-tetradecanoyl, anteiso-C15)  (cytosol)
   Genes: A364_RS15215 or A364_RS17535

92. anteisopentadecanoyl-Phosphatidylglycerophosphate phosphohydrolase (PGPPAI15), EC 3.1.3.27
   H2O + Phosphatidylglycerophosphate (12-methyl-tetradecanoyl, anteiso-C15) → Phosphatidylglycerol (12-methyl-tetradecanoyl, anteiso-C15) + phosphate  (cytosol)
   Genes: A364_RS22225 or A364_RS17970

93. anteisopentadecanoyl-CDPdiacylglycerol-serine O-phosphatidyltransferase (PSSAAI15), EC 2.7.8.8
   CDP-1,2-dianteisopentadecanoylglycerol (12-methyl-tetradecanoyl, anteiso-C15) + L-serine → CMP + H+ + Phosphatidylserine (12-methyl-tetradecanoyl, anteiso-C15)  (cytosol)
   Genes: A364_RS11995

94. anteisopentadecanoyl-phosphatidylserine decarboxylase (PSDAI15), EC 4.1.1.65
   H+ + Phosphatidylserine (12-methyl-tetradecanoyl, anteiso-C15) → CO2 + Phosphatidylethanolamine (12-methyl-tetradecanoyl, anteiso-C15)  (cytosol)
   Genes: A364_RS03685

95. anteisoheptadecanoyl-glycerol-3-phosphate O-acyltransferase (G3PATAI17), EC 2.3.1.15
   fa12coa,Anteiso-C17:0 CoA Anteisoheptadecanoyl-CoA + Glycerol 3-phosphate → 1-anteisoheptadecanoyl-sn-glycerol 3-phosphate (14-methyl-hexadecanoyl, anteiso-C17) + CoA  (cytosol)
   Genes: A364_RS04245 or (A364_RS18805 and A364_RS09360)

96. anteisoheptadecanoyl-1-acylglycerol-3-phosphate O-acyltransferase (ACOAAGPATAI17), EC 2.3.1.51
   1-anteisoheptadecanoyl-sn-glycerol 3-phosphate (14-methyl-hexadecanoyl, anteiso-C17) + fa12coa,Anteiso-C17:0 CoA Anteisoheptadecanoyl-CoA → CoA + 1,2-dianteisoheptadecanoyl-sn-glycerol 3-phosphate (14-methyl-hexadecanoyl, anteiso-C17)  (cytosol)
   Genes: A364_RS09605

97. anteisoheptadecanoyl-phosphatidate cytidylyltransferase (DASYNAI17), EC 2.7.7.41
   CTP + H+ + 1,2-dianteisoheptadecanoyl-sn-glycerol 3-phosphate (14-methyl-hexadecanoyl, anteiso-C17) → CDP-1,2-dianteisoheptadecanoylglycerol (14-methyl-hexadecanoyl, anteiso-C17) + Diphosphate  (cytosol)
   Genes: A364_RS17530 or A364_RS23345

98. anteisoheptadecanoyl-CDPdiacylglycerolsn-glycerol-3-phosphate 3-phosphatidyltransferase (PGSAAI17), EC 2.7.8.5
   CDP-1,2-dianteisoheptadecanoylglycerol (14-methyl-hexadecanoyl, anteiso-C17) + Glycerol 3-phosphate → CMP + H+ + Phosphatidylglycerophosphate (14-methyl-hexadecanoyl, anteiso-C17)  (cytosol)
   Genes: A364_RS17535 or A364_RS15215